Heme synthesis in Yersinia pseudotuberculosis YPIII
Subsystem of AGORA2 Yersinia pseudotuberculosis YPIII, a genome-scale metabolic model of Yersinia pseudotuberculosis YPIII, version 2.01. It holds 9 reactions and 8 genes.

reaction | equation | compartment | EC | gene rule | PMID
Ferrochelatase, Cytosol | Fe2+ + Protoporphyrin → 2 H+ + Protoheme | cytosol | - | g.1842.peg.2043 | -
Heme O synthase | Farnesyl diphosphate + H2O + Protoheme → Heme O + Diphosphate | cytosol | 2.5.1.- | g.1842.peg.2496 | -
glutamate-1-semialdehyde aminotransferase | L-Glutamate 1-semialdehyde ⇌ 5-Amino-4-oxopentanoate | cytosol | 5.4.3.8 | g.1842.peg.3578 | -
Porphobilinogen Synthase | 2 5-Amino-4-oxopentanoate → 2 H2O + H+ + Porphobilinogen | cytosol | 4.2.1.24 | g.1842.peg.3422 | -
Hydroxymethylbilane Synthase | H2O + 4 Porphobilinogen → Hydroxymethylbilane + 4 Ammonium | cytosol | 2.5.1.61, 4.3.1.8 | g.1842.peg.3904 | -
Uroporphyrinogen-Iii Synthase | Hydroxymethylbilane → H2O + Uroporphyrinogen III | cytosol | 4.2.1.75 | g.1842.peg.3519 | -
Uroporphyrinogen Decarboxylase (Uroporphyrinogen Iii) | 4 H+ + Uroporphyrinogen III → 4 CO2 + Coproporphyrinogen III | cytosol | 4.1.1.37 | g.1842.peg.2884 | -
Coproporphyrinogen Oxidase (O2 Required) | Coproporphyrinogen III + 2 H+ + O2 → 2 CO2 + 2 H2O + Protoporphyrinogen IX | cytosol | 1.3.3.3 | g.1842.peg.661 | -
uroporphyrinogen decarboxylase (uroporphyrinogen I) | UroporphyrinogenI + 4 H+ → 4 CO2 + Coproporphyrinogen I | cytosol | 4.1.1.37 | g.1842.peg.2884 | -